Porphyrin and chlorophyll metabolism in Saccharomyces cerevisiae S288C
Subsystem of The Consensus Genome-Scale Metabolic Model of Yeast (cumbof/muODE), a genome-scale metabolic model of Saccharomyces cerevisiae S288C. It holds 17 reactions and 25 genes.

reaction | equation | compartment | EC | gene rule | PMID
r_0081: 5-aminolevulinate synthase | H+ + L-glycine + succinyl-CoA → 5-aminolevulinate + CO2 + CoA | mitochondrion | 2.3.1.37 | HEM1 | -
r_0935: porphobilinogen synthase | 2 5-aminolevulinate → H+ + 2 H2O + porphobilinogen | cytoplasm | 4.2.1.24 | HEM2 | -
r_0557: hydroxymethylbilane synthase | H2O + 4 porphobilinogen → 4 ammonium + preuroporphyrinogen | cytoplasm | 2.5.1.61 | HEM3 | -
r_1083: uroporphyrinogen-III synthase | preuroporphyrinogen → H2O + uroporphyrinogen III | cytoplasm | 4.2.1.75 | HEM4 | -
r_1081: uroporphyrinogen decarboxylase (uroporphyrinogen III) | 4 H+ + uroporphyrinogen III → 4 CO2 + coproporphyrinogen III | cytoplasm | 4.1.1.37 | HEM12 | -
r_0304: coproporphyrinogen oxidase (O2 required) | coproporphyrinogen III + 2 H+ + oxygen → 2 CO2 + 2 H2O + protoporphyrinogen | cytoplasm | 1.3.3.3 | HEM13 | -
r_1082: uroporphyrinogen methyltransferase | 2 S-adenosyl-L-methionine + uroporphyrinogen III → H+ + precorrin-2 + 2 S-adenosyl-L-homocysteine | cytoplasm | 2.1.1.107 | MET1 | -
r_0998: sirohydrochlorin dehydrogenase | NAD + precorrin-2 → 2 H+ + NADH + sirohydrochlorin | cytoplasm | 1.3.1.76, 4.99.1.4 | MET8 | 11980703
r_0999: sirohydrochlorin ferrochetalase | iron(2+) + sirohydrochlorin → 2 H+ + siroheme | cytoplasm | 1.3.1.76, 4.99.1.4 | MET8 | 11980703
r_0942: protoporphyrinogen oxidase | 3 oxygen + 2 protoporphyrinogen → 6 H2O + 2 protoporphyrin | mitochondrion | 1.3.3.4 | HEM14 | -
r_0436: ferrochelatase | iron(2+) + protoporphyrin → ferroheme b + 2 H+ | mitochondrion | 4.99.1.1 | HEM15 | -
r_0531: Heme O synthase | farnesyl diphosphate + ferroheme b + H2O → diphosphate + heme o | mitochondrion | 2.5.1.- | COX10 | 11788607
r_0530: heme O monooxygenase | heme o + NADH + oxygen → H2O + heme a + NAD | mitochondrion | 1.18.1.6 | COX15 or (ARH1 and YAH1) | 11788607
r_4152: Cytochrome c apocytochrome-c-lyase | Cytochrome c ⇌ ferroheme b + Apocytochrome c | mitochondrion | 4.4.1.17, 4.4.1.- | CYC3 or CYT2 | -
r_4217: Fe(II):oxygen oxidoreductase; Fe2+:oxygen oxidoreductase | 4 H+ + 4 iron(2+) + oxygen ⇌ 2 H2O + 4 iron(3+) | mitochondrion | 1.16.3.1 | YFH1 | -
r_4275: Fe(II):NADP+ oxidoreductase | NADPH [cytoplasm] + 2 iron(3+) [extracellular] ⇌ H+ [cytoplasm] + 2 iron(2+) [cytoplasm] + NADP(+) [cytoplasm] | several | 1.16.1.7 | FRE8 or FRE2 or FRE1 or FRE4 or FRE7 or FRE3 or FRE5 | -
r_4276: Fe(II):NADP+ oxidoreductase | NADPH [cytoplasm] + 2 iron(3+) [vacuole] ⇌ H+ [cytoplasm] + 2 iron(2+) [cytoplasm] + NADP(+) [cytoplasm] | several | 1.16.1.7 | FRE6 | -